A KEGG organism pathway
Organism: Mycobacterium canettii CIPT 140060008 (Prokaryotes > Bacteria > Actinomycetota > Mycobacterium)
Genes are placed on KEGG's reference pathway by orthology. The organism may not use every step.

Reaction sequence 1:
(1) 5-Phospho-alpha-D-ribose 1-diphosphate + L-Glutamine => 5-Phosphoribosylamine. 5-Phosphoribosylamine + Diphosphate + L-Glutamate <=> L-Glutamine + 5-Phospho-alpha-D-ribose 1-diphosphate + H2O (R01072, EC 2.4.2.14). Catalysed by amidophosphoribosyltransferase: purF (BN44_10881).
(2) 5-Phosphoribosylamine => 5'-Phosphoribosylglycinamide. ATP + 5-Phosphoribosylamine + Glycine <=> ADP + Orthophosphate + 5'-Phosphoribosylglycinamide (R04144, EC 6.3.4.13). Catalysed by phosphoribosylamine---glycine ligase: purD (BN44_10844).
(3) 5'-Phosphoribosylglycinamide => 5'-Phosphoribosyl-N-formylglycinamide. 10-Formyltetrahydrofolate + 5'-Phosphoribosylglycinamide <=> Tetrahydrofolate + 5'-Phosphoribosyl-N-formylglycinamide (R04325, EC 2.1.2.2). Catalysed by phosphoribosylglycinamide formyltransferase 1: purN (BN44_11057). Alternatively: Formate + ATP + 5'-Phosphoribosylglycinamide <=> ADP + Orthophosphate + 5'-Phosphoribosyl-N-formylglycinamide (R06974, EC 6.3.1.21). Catalysed by phosphoribosylglycinamide formyltransferase 2: purT (BN44_10431).
(4) 5'-Phosphoribosyl-N-formylglycinamide => 2-(Formamido)-N1-(5'-phosphoribosyl)acetamidine. ATP + 5'-Phosphoribosyl-N-formylglycinamide + L-Glutamine + H2O <=> ADP + Orthophosphate + 2-(Formamido)-N1-(5'-phosphoribosyl)acetamidine + L-Glutamate (R04463, EC 6.3.5.3). Catalysed by phosphoribosylformylglycinamidine synthase subunit PurS: BN44_10861; phosphoribosylformylglycinamidine synthase subunit PurQ / glutaminase: purQ (BN44_10862); phosphoribosylformylglycinamidine synthase subunit PurL: purL (BN44_10876).
(5) 2-(Formamido)-N1-(5'-phosphoribosyl)acetamidine => Aminoimidazole ribotide. ATP + 2-(Formamido)-N1-(5'-phosphoribosyl)acetamidine <=> ADP + Orthophosphate + Aminoimidazole ribotide (R04208, EC 6.3.3.1). Catalysed by phosphoribosylformylglycinamidine cyclo-ligase: purM (BN44_10882).
(6) Aminoimidazole ribotide => 5-Carboxyamino-1-(5-phospho-D-ribosyl)imidazole. ATP + Aminoimidazole ribotide + HCO3- <=> ADP + Orthophosphate + 5-Carboxyamino-1-(5-phospho-D-ribosyl)imidazole (R07404, EC 6.3.4.18). Catalysed by 5-(carboxyamino)imidazole ribonucleotide synthase: purK (BN44_70067).
(7) 5-Carboxyamino-1-(5-phospho-D-ribosyl)imidazole <=> 1-(5-Phospho-D-ribosyl)-5-amino-4-imidazolecarboxylate (R07405, EC 5.4.99.18). Catalysed by 5-(carboxyamino)imidazole ribonucleotide mutase: purE (BN44_70066).
(8) 1-(5-Phospho-D-ribosyl)-5-amino-4-imidazolecarboxylate <=> 1-(5'-Phosphoribosyl)-5-amino-4-(N-succinocarboxamide)-imidazole. ATP + 1-(5-Phospho-D-ribosyl)-5-amino-4-imidazolecarboxylate + L-Aspartate <=> ADP + Orthophosphate + 1-(5'-Phosphoribosyl)-5-amino-4-(N-succinocarboxamide)-imidazole (R04591, EC 6.3.2.6). Catalysed by phosphoribosylaminoimidazole-succinocarboxamide synthase: purC (BN44_10852).
(9) 1-(5'-Phosphoribosyl)-5-amino-4-(N-succinocarboxamide)-imidazole <=> 1-(5'-Phosphoribosyl)-5-amino-4-imidazolecarboxamide. 1-(5'-Phosphoribosyl)-5-amino-4-(N-succinocarboxamide)-imidazole <=> Fumarate + 1-(5'-Phosphoribosyl)-5-amino-4-imidazolecarboxamide (R04559, EC 4.3.2.2). Catalysed by adenylosuccinate lyase: BN44_10849.
(10) 1-(5'-Phosphoribosyl)-5-amino-4-imidazolecarboxamide => 1-(5'-Phosphoribosyl)-5-formamido-4-imidazolecarboxamide. 10-Formyltetrahydrofolate + 1-(5'-Phosphoribosyl)-5-amino-4-imidazolecarboxamide <=> Tetrahydrofolate + 1-(5'-Phosphoribosyl)-5-formamido-4-imidazolecarboxamide (R04560, EC 2.1.2.3). Catalysed by phosphoribosylaminoimidazolecarboxamide formyltransferase / IMP cyclohydrolase: purH (BN44_11058).
(11) 1-(5'-Phosphoribosyl)-5-formamido-4-imidazolecarboxamide <=> IMP. IMP + H2O <=> 1-(5'-Phosphoribosyl)-5-formamido-4-imidazolecarboxamide (R01127, EC 3.5.4.10). Catalysed by phosphoribosylaminoimidazolecarboxamide formyltransferase / IMP cyclohydrolase: purH.

Reaction sequence 2:
(1) IMP => Xanthosine 5'-phosphate. IMP + NAD+ + H2O <=> Xanthosine 5'-phosphate + NADH + H+ (R01130, EC 1.1.1.205). Catalysed by IMP dehydrogenase: guaB (BN44_80069), guaB (BN44_80070).
(2) Xanthosine 5'-phosphate => GMP. ATP + Xanthosine 5'-phosphate + Ammonia <=> AMP + Diphosphate + GMP (R01230, EC 6.3.5.2). Catalysed by GMP synthase (glutamine-hydrolysing): guaA (BN44_80054). Alternatively: ATP + Xanthosine 5'-phosphate + L-Glutamine + H2O <=> AMP + Diphosphate + GMP + L-Glutamate (R01231, EC 6.3.5.2). Catalysed by GMP synthase (glutamine-hydrolysing): guaA.
(3) GMP <=> GDP. ATP + GMP <=> ADP + GDP (R00332, EC 2.7.4.8). Catalysed by guanylate kinase: gmk (BN44_11565).
(4) GDP <=> GTP. ATP + GDP <=> ADP + GTP (R00330, EC 2.7.4.6). Catalysed by nucleoside-diphosphate kinase: ndkA (BN44_50428).

Reaction sequence 3:
(1) IMP => N6-(1,2-Dicarboxyethyl)-AMP. GTP + IMP + L-Aspartate <=> GDP + Orthophosphate + N6-(1,2-Dicarboxyethyl)-AMP (R01135, EC 6.3.4.4). Catalysed by adenylosuccinate synthase: purA (BN44_10398).
(2) N6-(1,2-Dicarboxyethyl)-AMP => AMP. N6-(1,2-Dicarboxyethyl)-AMP <=> Fumarate + AMP (R01083, EC 4.3.2.2). Catalysed by adenylosuccinate lyase: BN44_10849.
(3) AMP <=> ADP. ATP + AMP <=> 2 ADP (R00127, EC 2.7.4.3). Catalysed by adenylate kinase: adk (BN44_10811).
(4) ADP <=> ATP. ATP + NDP <=> ADP + Nucleoside triphosphate (R00331, EC 2.7.4.6). Catalysed by nucleoside-diphosphate kinase: ndkA.

Reaction sequence 4:
(1) ADP => dADP. dADP + Thioredoxin disulfide + H2O <=> Thioredoxin + ADP (R02017, EC 1.17.4.1). Catalysed by ribonucleoside-diphosphate reductase alpha chain: nrdE (BN44_60562); ribonucleoside-diphosphate reductase beta chain: nrdB (BN44_10268), nrdF (BN44_40262), nrdF (BN44_60559).
(2) dADP <=> dATP. ATP + dADP <=> ADP + dATP (R01137, EC 2.7.4.6). Catalysed by nucleoside-diphosphate kinase: ndkA.
(3) New starting compound: GDP => dGDP. dGDP + Thioredoxin disulfide + H2O <=> GDP + Thioredoxin (R02019, EC 1.17.4.1). Catalysed by ribonucleoside-diphosphate reductase alpha chain: nrdE; ribonucleoside-diphosphate reductase beta chain: nrdB, nrdF.
(4) dGDP <=> dGTP. ATP + dGDP <=> ADP + dGTP (R01857, EC 2.7.4.6). Catalysed by nucleoside-diphosphate kinase: ndkA.
(5) New starting compound: CDP => dCDP. dCDP + Thioredoxin disulfide + H2O <=> Thioredoxin + CDP (R02024, EC 1.17.4.1). Catalysed by ribonucleoside-diphosphate reductase alpha chain: nrdE; ribonucleoside-diphosphate reductase beta chain: nrdB, nrdF.
(6) dCDP => dCTP. ATP + dCDP <=> ADP + dCTP (R02326, EC 2.7.4.6). Catalysed by nucleoside-diphosphate kinase: ndkA.
(7) New starting compound: UDP => dUDP. dUDP + Thioredoxin disulfide + H2O <=> Thioredoxin + UDP (R02018, EC 1.17.4.1). Catalysed by ribonucleoside-diphosphate reductase alpha chain: nrdE; ribonucleoside-diphosphate reductase beta chain: nrdB, nrdF.
(8) dUDP => dUTP. ATP + dUDP <=> ADP + dUTP (R02331, EC 2.7.4.6). Catalysed by nucleoside-diphosphate kinase: ndkA.

Further reactions:
  Adenosine => Inosine. Adenosine + H2O <=> Inosine + Ammonia (R01560, EC 3.5.4.4). Catalysed by adenosine deaminase: add (BN44_70108); purine-nucleoside/S-methyl-5'-thioadenosine phosphorylase / adenosine deaminase: yfiH (BN44_50081).
  Inosine <=> Hypoxanthine. Inosine + Orthophosphate <=> Hypoxanthine + alpha-D-Ribose 1-phosphate (R01863, EC 2.4.2.1). Catalysed by purine-nucleoside phosphorylase: deoD (BN44_70099); purine-nucleoside/S-methyl-5'-thioadenosine phosphorylase / adenosine deaminase: yfiH.
  Guanosine <=> Guanine. Guanosine + Orthophosphate <=> Guanine + alpha-D-Ribose 1-phosphate (R02147, EC 2.4.2.1). Catalysed by purine-nucleoside phosphorylase: deoD; purine-nucleoside/S-methyl-5'-thioadenosine phosphorylase / adenosine deaminase: yfiH.
  D-Ribose 5-phosphate => 5-Phospho-alpha-D-ribose 1-diphosphate. ATP + D-Ribose 5-phosphate <=> AMP + 5-Phospho-alpha-D-ribose 1-diphosphate (R01049, EC 2.7.6.1). Catalysed by ribose-phosphate pyrophosphokinase: prsA (BN44_11132).
  1-(5'-Phosphoribosyl)-5-amino-4-imidazolecarboxamide <=> 5-Amino-4-imidazolecarboxyamide. 1-(5'-Phosphoribosyl)-5-amino-4-imidazolecarboxamide + Diphosphate <=> 5-Amino-4-imidazolecarboxyamide + 5-Phospho-alpha-D-ribose 1-diphosphate (R04378, EC 2.4.2.7). Catalysed by adenine phosphoribosyltransferase: apt (BN44_60045).
  Hypoxanthine => IMP. IMP + Diphosphate <=> Hypoxanthine + 5-Phospho-alpha-D-ribose 1-diphosphate (R01132, EC 2.4.2.8). Catalysed by hypoxanthine phosphoribosyltransferase: hpt (BN44_120013).
  Adenine <=> Deoxyadenosine. Deoxyadenosine + Orthophosphate <=> Adenine + 2-Deoxy-D-ribose 1-phosphate (R02557, EC 2.4.2.1). Catalysed by purine-nucleoside phosphorylase: deoD.
  dAMP <=> dADP. ATP + dAMP <=> ADP + dADP (R01547, EC 2.7.4.3). Catalysed by adenylate kinase: adk.
  Deoxyadenosine => Deoxyinosine. Deoxyadenosine + H2O <=> Deoxyinosine + Ammonia (R02556, EC 3.5.4.4). Catalysed by adenosine deaminase: add.
  Deoxyinosine <=> Hypoxanthine. Deoxyinosine + Orthophosphate <=> Hypoxanthine + 2-Deoxy-D-ribose 1-phosphate (R02748, EC 2.4.2.1). Catalysed by purine-nucleoside phosphorylase: deoD.
  AMP <=> Adenine. AMP + Diphosphate <=> Adenine + 5-Phospho-alpha-D-ribose 1-diphosphate (R00190, EC 2.4.2.7). Catalysed by adenine phosphoribosyltransferase: apt.
  Inosine => Hypoxanthine. Inosine + H2O <=> Hypoxanthine + D-Ribose (R01770, EC 3.2.2.1). Catalysed by purine nucleosidase: iunH (BN44_80050).
  Adenosine <=> AMP. ATP + Adenosine <=> ADP + AMP (R00185, EC 2.7.1.20). Catalysed by adenosine kinase: adoK (BN44_50139).
  Adenosine => Adenine. Adenosine + H2O <=> Adenine + D-Ribose (R01245, EC 3.2.2.1). Catalysed by purine nucleosidase: iunH.
  Adenosine <=> Adenine. Adenosine + Orthophosphate <=> Adenine + alpha-D-Ribose 1-phosphate (R01561, EC 2.4.2.1). Catalysed by purine-nucleoside phosphorylase: deoD; purine-nucleoside/S-methyl-5'-thioadenosine phosphorylase / adenosine deaminase: yfiH.
  Xanthine => Xanthosine 5'-phosphate. Xanthosine 5'-phosphate + Diphosphate <=> Xanthine + 5-Phospho-alpha-D-ribose 1-diphosphate (R02142, EC 2.4.2.8). Catalysed by hypoxanthine phosphoribosyltransferase: hpt.
  Xanthosine => Xanthine. Xanthosine + H2O <=> Xanthine + D-Ribose (R02143, EC 3.2.2.1). Catalysed by purine nucleosidase: iunH.
  Xanthosine <=> Xanthine. Xanthosine + Orthophosphate <=> Xanthine + alpha-D-Ribose 1-phosphate (R02297, EC 2.4.2.1). Catalysed by purine-nucleoside phosphorylase: deoD.
  Urea => HCO3- + Ammonia. Urea + 2 H2O <=> HCO3- + 2 Ammonia (R13420, EC 3.5.1.5). Catalysed by urease subunit alpha: ureC (BN44_40111); urease subunit beta: ureB (BN44_40110); urease subunit gamma: ureA (BN44_40109).
  ADP => P1,P4-Bis(5'-adenosyl)tetraphosphate. ADP + ATP <=> Orthophosphate + P1,P4-Bis(5'-adenosyl)tetraphosphate (R00126, EC 2.7.7.53). Catalysed by ATP adenylyltransferase: BN44_60076.
  ATP => AMP. ATP + H2O <=> AMP + Diphosphate (R00087, EC 3.6.1.9). Catalysed by nucleoside triphosphate diphosphatase: BN44_11136.
  ATP => 3',5'-Cyclic AMP. ATP <=> 3',5'-Cyclic AMP + Diphosphate (R00089, EC 4.6.1.1). Catalysed by adenylate cyclase: BN44_11412, BN44_120034, cya (BN44_20182).
  3',5'-Cyclic AMP => AMP. 3',5'-Cyclic AMP + H2O <=> AMP (R00191, EC 3.1.4.53). Catalysed by 3',5'-cyclic-AMP phosphodiesterase: BN44_10878.
  GMP => IMP. IMP + Ammonia + NADP+ <=> GMP + NADPH + H+ (R01134, EC 1.7.1.7). Catalysed by GMP reductase: guaB (BN44_40104).
  Guanosine => Guanine. Guanosine + H2O <=> Guanine + D-Ribose (R01677, EC 3.2.2.1). Catalysed by purine nucleosidase: iunH.
  Guanine => GMP. GMP + Diphosphate <=> Guanine + 5-Phospho-alpha-D-ribose 1-diphosphate (R01229, EC 2.4.2.8). Catalysed by hypoxanthine phosphoribosyltransferase: hpt.
  dGTP => dGMP. dGTP + H2O <=> dGMP + Diphosphate (R01855, EC 3.6.1.-). Catalysed by XTP/dITP diphosphohydrolase: BN44_11507.
  dGMP <=> dGDP. ATP + dGMP <=> ADP + dGDP (R02090, EC 2.7.4.8). Catalysed by guanylate kinase: gmk.
  N6-Succino-2-amino-2'-deoxyadenylate => dZMP. N6-Succino-2-amino-2'-deoxyadenylate <=> dZMP + Fumarate (R12851, EC 4.3.2.2). Catalysed by adenylosuccinate lyase: BN44_10849.
  dZMP => dZDP. dZMP + ATP <=> dZDP + ADP (R12852, EC 2.7.4.8). Catalysed by guanylate kinase: gmk.
  dZDP => dZTP. dZDP + ATP <=> dZTP + ADP (R12853, EC 2.7.4.6). Catalysed by nucleoside-diphosphate kinase: ndkA.
  Deoxyguanosine <=> Guanine. Deoxyguanosine + Orthophosphate <=> Guanine + 2-Deoxy-D-ribose 1-phosphate (R01969, EC 2.4.2.1). Catalysed by purine-nucleoside phosphorylase: deoD.
  dGTP => Deoxyguanosine. dGTP + H2O <=> Deoxyguanosine + Triphosphate (R01856, EC 3.1.5.1). Catalysed by dGTPase: dgt (BN44_50310).
  GTP => GMP. GTP + H2O <=> GMP + Diphosphate (R00426, EC 3.6.1.9). Catalysed by nucleoside triphosphate diphosphatase: BN44_11136.
  GTP => Guanosine 3'-diphosphate 5'-triphosphate. ATP + GTP <=> AMP + Guanosine 3'-diphosphate 5'-triphosphate (R00429, EC 2.7.6.5). Catalysed by GTP diphosphokinase / guanosine-3',5'-bis(diphosphate) 3'-diphosphatase: relA (BN44_60044).
  Guanosine 3'-diphosphate 5'-triphosphate <=> Guanosine 3',5'-bis(diphosphate). Guanosine 3'-diphosphate 5'-triphosphate + H2O <=> Guanosine 3',5'-bis(diphosphate) + Orthophosphate (R03409, EC 3.6.1.11, 3.6.1.40). Catalysed by exopolyphosphatase / guanosine-5'-triphosphate,3'-diphosphate pyrophosphatase: BN44_10550, BN44_11141.
  Guanosine 3',5'-bis(diphosphate) <=> GDP. Guanosine 3',5'-bis(diphosphate) + H2O <=> GDP + Diphosphate (R00336, EC 3.1.7.2). Catalysed by GTP diphosphokinase / guanosine-3',5'-bis(diphosphate) 3'-diphosphatase: relA.
  GTP => 3',5'-Cyclic GMP. GTP <=> 3',5'-Cyclic GMP + Diphosphate (R00434, EC 4.6.1.1). Catalysed by adenylate cyclase: BN44_11412, BN44_120034, cya.
  IDP <=> ITP. ATP + IDP <=> ADP + ITP (R00722, EC 2.7.4.6). Catalysed by nucleoside-diphosphate kinase: ndkA.
  ITP => IMP. ITP + H2O <=> IMP + Diphosphate (R00720, EC 3.6.1.66). Catalysed by XTP/dITP diphosphohydrolase: BN44_11507; nucleoside triphosphate diphosphatase: BN44_11136.
  alpha-D-Ribose 1-phosphate <=> D-Ribose 5-phosphate (R01057, EC 5.4.2.2). Catalysed by phosphoglucomutase: pgm (BN44_60581).
  XTP => Xanthosine 5'-phosphate. XTP + H2O <=> Xanthosine 5'-phosphate + Diphosphate (R02720, EC 3.6.1.66). Catalysed by XTP/dITP diphosphohydrolase: BN44_11507.
  dIDP <=> dITP. ATP + dIDP <=> ADP + dITP (R03530, EC 2.7.4.6). Catalysed by nucleoside-diphosphate kinase: ndkA.
  dITP => 2'-Deoxyinosine 5'-phosphate. dITP + H2O <=> 2'-Deoxyinosine 5'-phosphate + Diphosphate (R03531, EC 3.6.1.66). Catalysed by XTP/dITP diphosphohydrolase: BN44_11507.
  Sulfate => Adenylyl sulfate. ATP + Sulfate <=> Diphosphate + Adenylyl sulfate (R00529, EC 2.7.7.4). Catalysed by bifunctional enzyme CysN/CysC: BN44_11438; sulfate adenylyltransferase subunit 2: cysD (BN44_11437).
  Adenylyl sulfate => 3'-Phosphoadenylyl sulfate. ATP + Adenylyl sulfate <=> ADP + 3'-Phosphoadenylyl sulfate (R00509, EC 2.7.1.25). Catalysed by bifunctional enzyme CysN/CysC: BN44_11438.
  Adenylyl sulfate => P1,P4-Bis(5'-adenosyl)tetraphosphate. Adenylyl sulfate + ATP <=> Sulfate + P1,P4-Bis(5'-adenosyl)tetraphosphate (R01618, EC 2.7.7.53). Catalysed by ATP adenylyltransferase: BN44_60076.

Name of this pathway: Purine metabolism - Mycobacterium canettii CIPT 140060008
KEGG pathway mcq00230
Class: Metabolism > Nucleotide metabolism

Modules complete in this genome:
  De novo purine biosynthesis, PRPP + glutamine => IMP (M00048)
  Adenine ribonucleotide biosynthesis, IMP => ADP,ATP (M00049)
  Guanine ribonucleotide biosynthesis, IMP => GDP,GTP (M00050)
  Deoxyribonucleotide biosynthesis, ADP/GDP/CDP/UDP => dATP/dGTP/dCTP/dUTP (M00053)
  PRPP biosynthesis, ribose-5P => PRPP (M00005)
